One subsystem of OptFlux repository model iLB1027_lipid, a genome-scale metabolic model of an organism that the file does not name: 2 reactions and 6 genes.
The model file names no subsystems; reactions are grouped by the subsystem or pathway that their identifiers have in BiGG, VMH, KEGG or MetaCyc, so a group may be only a fragment of its pathway.

1. Octanoyl-[acp]:sulfur sulfurtransferase
   2 L-Cysteine + 2 Ferredoxin (reduced) [2Fe-2S] + 2 S-Adenosyl-L-methionine + Octanoyl-[acyl-carrier protein] (C8:0) → 2 Ferredoxin (oxidized) [2Fe-2S] + 2 L-Methionine + Lipoyl-[acp] + 2 5-Deoxyadenosine + 2 L-Alanine  (mitochondrion)
   Genes: ((((G_303370 and G_311683) and G_305304) or ((G_303370 and G_311683) and G_303106)) or ((G_306492 and G_311683) and G_305304)) or ((G_306492 and G_311683) and G_303106)

2. Lipoyl-ACP:protein lipoyltransferase
   NH4+ + Lipoyl-[acp] → Acyl-carrier protein + Lipoamide + H+  (mitochondrion)
   Genes: G_304908

Subsystem: Cofactor biosynthesis: Lipoate biosynthesis